Metabolic pathways - Arthrobacter sp. Hiyo4 (part 4 of 5)
KEGG pathway arty01100
Organism: Arthrobacter sp. Hiyo4 (Prokaryotes > Bacteria > Actinomycetota > Arthrobacter)
The steps and any description are KEGG's general ones. This genome's genes are matched to them by orthology.

## Further reactions
(S)-Allantoin <=> Allantoate. (S)-Allantoin + H2O <=> Allantoate (R02425, EC 3.5.2.5). Catalysed by allantoinase: AHiyo4_21890, AHiyo4_44440.
Maleamate <=> Maleic acid. Maleic acid + Ammonia <=> Maleamate + H2O (R03540, EC 3.5.1.107). Catalysed by maleamate amidohydrolase: AHiyo4_45690.
Maleic acid <=> Fumarate (R01087, EC 5.2.1.1). Catalysed by maleate isomerase: AHiyo4_43860.
L-Threonine <=> 2-Oxobutanoate. L-Threonine <=> 2-Oxobutanoate + Ammonia (R00996, EC 4.3.1.19). Catalysed by threonine dehydratase: AHiyo4_13640.
UDP-N-acetyl-alpha-D-glucosamine <=> UDP-N-acetyl-3-(1-carboxyvinyl)-D-glucosamine. Phosphoenolpyruvate + UDP-N-acetyl-alpha-D-glucosamine <=> UDP-N-acetyl-3-(1-carboxyvinyl)-D-glucosamine + Orthophosphate (R00660, EC 2.5.1.7). Catalysed by UDP-N-acetylglucosamine 1-carboxyvinyltransferase: AHiyo4_29660, AHiyo4_48230.
3-Oxopropanoate <=> Acetyl-CoA. 3-Oxopropanoate + CoA + NAD+ <=> Acetyl-CoA + CO2 + NADH + H+ (R00705, EC 1.2.1.18, 1.2.1.27). Catalysed by malonate-semialdehyde dehydrogenase (acetylating) / methylmalonate-semialdehyde dehydrogenase: AHiyo4_01070, AHiyo4_05270, AHiyo4_09340, AHiyo4_15700.
3-Oxopropanoate <=> Acetyl-CoA. 3-Oxopropanoate + CoA + NADP+ <=> Acetyl-CoA + CO2 + NADPH + H+ (R00706, EC 1.2.1.18). Catalysed by malonate-semialdehyde dehydrogenase (acetylating) / methylmalonate-semialdehyde dehydrogenase: AHiyo4_01070, AHiyo4_05270, AHiyo4_09340, AHiyo4_15700.
2-Hydroxy-5-carboxymethylmuconate semialdehyde <=> 5-Carboxymethyl-2-hydroxymuconate. 2-Hydroxy-5-carboxymethylmuconate semialdehyde + NAD+ + H2O <=> 5-Carboxymethyl-2-hydroxymuconate + NADH + H+ (R04418, EC 1.2.1.60). Catalysed by 5-carboxymethyl-2-hydroxymuconic-semialdehyde dehydrogenase: AHiyo4_22090.
D-Galacturonate <=> D-Tagaturonate (R01983, EC 5.3.1.12). Catalysed by glucuronate isomerase: AHiyo4_05690.
Acetoacetate <=> (R)-3-Hydroxybutanoate. (R)-3-Hydroxybutanoate + NAD+ <=> Acetoacetate + NADH + H+ (R01361, EC 1.1.1.30). Catalysed by 3-hydroxybutyrate dehydrogenase: AHiyo4_04540.
(8S)-3',8-Cyclo-7,8-dihydroguanosine 5'-triphosphate <=> Precursor Z. (8S)-3',8-Cyclo-7,8-dihydroguanosine 5'-triphosphate + H2O <=> Precursor Z + Diphosphate (R11372, EC 4.6.1.17). Catalysed by cyclic pyranopterin monophosphate synthase: AHiyo4_17150.
Precursor Z <=> Molybdopterin. Precursor Z + 2 Thiocarboxy-[sulfur-carrier protein] <=> Molybdopterin + 2 Sulfur-carrier protein (R09395, EC 2.8.1.12). Catalysed by molybdopterin synthase catalytic subunit: AHiyo4_17170.
L-Glutamate + L-Cysteine <=> gamma-L-Glutamyl-L-cysteine. ATP + L-Glutamate + L-Cysteine <=> ADP + Orthophosphate + gamma-L-Glutamyl-L-cysteine (R00894, EC 6.3.2.2). Catalysed by glutamate---cysteine ligase / carboxylate-amine ligase: AHiyo4_10630, AHiyo4_35450, AHiyo4_48220.
GDP-mannose <=> GDP-4-dehydro-6-deoxy-D-mannose. GDP-mannose <=> GDP-4-dehydro-6-deoxy-D-mannose + H2O (R00888, EC 4.2.1.47). Catalysed by GDPmannose 4,6-dehydratase: AHiyo4_40180, AHiyo4_40190.
1D-myo-Inositol 3-phosphate <=> myo-Inositol. 1D-myo-Inositol 3-phosphate + H2O <=> myo-Inositol + Orthophosphate (R01187, EC 3.1.3.25). Catalysed by myo-inositol-1(or 4)-monophosphatase: AHiyo4_09150.
Sulfate <=> Adenylyl sulfate. ATP + Sulfate <=> Diphosphate + Adenylyl sulfate (R00529, EC 2.7.7.4). Catalysed by sulfate adenylyltransferase subunit 1: AHiyo4_38800; sulfate adenylyltransferase subunit 2: AHiyo4_38810.
3'-Phosphoadenylyl sulfate <=> Sulfite. Thioredoxin + 3'-Phosphoadenylyl sulfate <=> Thioredoxin disulfide + Sulfite + Adenosine 3',5'-bisphosphate (R02021, EC 1.8.4.8). Catalysed by phosphoadenosine phosphosulfate reductase: AHiyo4_38820.
2-Oxo-2,3-dihydrofuran-5-acetate <=> 3-Oxoadipate. 2-Oxo-2,3-dihydrofuran-5-acetate + H2O <=> 3-Oxoadipate (R02991, EC 3.1.1.24). Catalysed by 3-oxoadipate enol-lactonase: AHiyo4_50520.
1-Acyl-sn-glycerol 3-phosphate <=> Phosphatidate. Phosphatidate + CoA <=> 1-Acyl-sn-glycerol 3-phosphate + Acyl-CoA (R02241, EC 2.3.1.51). Catalysed by 1-acyl-sn-glycerol-3-phosphate acyltransferase: AHiyo4_18470, AHiyo4_18750, AHiyo4_22960.
(S)-1-Pyrroline-5-carboxylate <=> L-Proline. L-Proline + NAD+ <=> (S)-1-Pyrroline-5-carboxylate + NADH + H+ (R01248, EC 1.5.1.2). Catalysed by pyrroline-5-carboxylate reductase: AHiyo4_42060.
L-Arogenate <=> L-Phenylalanine. L-Arogenate <=> L-Phenylalanine + H2O + CO2 (R00691, EC 4.2.1.51). Catalysed by prephenate dehydratase: AHiyo4_02790, AHiyo4_47760.
D-Arginine <=> 5-Guanidino-2-oxopentanoate. D-Arginine + Acceptor + H2O <=> 5-Guanidino-2-oxopentanoate + Ammonia + Reduced acceptor (R11018, EC 1.4.99.6). Catalysed by D-arginine dehydrogenase: AHiyo4_15480.
Hexadecanoic acid <=> Palmitoyl-CoA. ATP + Hexadecanoic acid + CoA <=> AMP + Palmitoyl-CoA + Diphosphate (R01280, EC 6.2.1.3). Catalysed by long-chain-fatty-acid---CoA ligase: AHiyo4_14090, AHiyo4_18650.
D-Ribose 5-phosphate <=> 5-Phospho-alpha-D-ribose 1-diphosphate. ATP + D-Ribose 5-phosphate <=> AMP + 5-Phospho-alpha-D-ribose 1-diphosphate (R01049, EC 2.7.6.1). Catalysed by ribose-phosphate pyrophosphokinase: AHiyo4_14360.
D-Ribose 5-phosphate + D-Glyceraldehyde 3-phosphate + L-Glutamine <=> Pyridoxal phosphate. D-Ribose 5-phosphate + D-Glyceraldehyde 3-phosphate + L-Glutamine <=> Pyridoxal phosphate + L-Glutamate + 3 H2O + Orthophosphate (R10089, EC 4.3.3.6). Catalysed by pyridoxal 5'-phosphate synthase pdxS subunit: AHiyo4_02220, AHiyo4_26300; pyridoxal 5'-phosphate synthase pdxT subunit: AHiyo4_26240.
2-Oxoadipate <=> Glutaryl-CoA. 2-Oxoadipate + CoA + NAD+ <=> Glutaryl-CoA + CO2 + NADH + H+ (R01933, EC 1.2.1.-). Catalysed by dihydrolipoyl dehydrogenase: AHiyo4_19580.
3-Dehydroshikimate <=> 3,4-Dihydroxybenzoate. 3-Dehydroshikimate <=> 3,4-Dihydroxybenzoate + H2O (R01627, EC 4.2.1.118). Catalysed by 3-dehydroshikimate dehydratase: AHiyo4_50590.
Malonyl-[acyl-carrier protein] + Hexadecanoyl-[acp] <=> 3-Oxostearoyl-[acp]. Hexadecanoyl-[acp] + Malonyl-[acyl-carrier protein] <=> 3-Oxostearoyl-[acp] + Acyl-carrier protein + CO2 (R07762, EC 2.3.1.179). Catalysed by 3-oxoacyl-[acyl-carrier-protein] synthase II: AHiyo4_03540, AHiyo4_29000.
3-Oxostearoyl-[acp] <=> (3R)-3-Hydroxyoctadecanoyl-[acyl-carrier protein]. 3-Oxostearoyl-[acp] + NADPH + H+ <=> (3R)-3-Hydroxyoctadecanoyl-[acyl-carrier protein] + NADP+ (R07763, EC 1.1.1.100). Catalysed by 3-oxoacyl-[acyl-carrier protein] reductase: AHiyo4_23470, AHiyo4_23880.
Retinol <=> Retinal. Retinol + NAD+ <=> Retinal + NADH + H+ (R02124, EC 1.1.1.1). Catalysed by alcohol dehydrogenase, propanol-preferring: AHiyo4_38460.
CoA <=> Acyl-carrier protein. CoA + Apo-[acyl-carrier protein] <=> Adenosine 3',5'-bisphosphate + Acyl-carrier protein (R01625, EC 2.7.8.7). Catalysed by holo-[acyl-carrier protein] synthase: AHiyo4_35820.
3-Oxopropanoate <=> beta-Alanine. beta-Alanine + 2-Oxoglutarate <=> 3-Oxopropanoate + L-Glutamate (R00908, EC 2.6.1.19, 2.6.1.55). Catalysed by 4-aminobutyrate aminotransferase / (S)-3-amino-2-methylpropionate transaminase / 5-aminovalerate transaminase: AHiyo4_38570; taurine---2-oxoglutarate transaminase: AHiyo4_01110.
Propanoyl-CoA <=> Propanoyl phosphate. Propanoyl-CoA + Orthophosphate <=> Propanoyl phosphate + CoA (R00921, EC 2.3.1.8). Catalysed by phosphate acetyltransferase: AHiyo4_40980.
Propanoyl-CoA <=> 2-Methylacetoacetyl-CoA. Propanoyl-CoA + Acetyl-CoA <=> CoA + 2-Methylacetoacetyl-CoA (R00927, EC 2.3.1.16). Catalysed by acetyl-CoA acyltransferase: AHiyo4_20300.
Propanoyl-CoA <=> Enzyme N6-(S-propyldihydrolipoyl)lysine. Propanoyl-CoA + Enzyme N6-(dihydrolipoyl)lysine <=> CoA + Enzyme N6-(S-propyldihydrolipoyl)lysine (R10998, EC 2.3.1.168). Catalysed by 2-oxoisovalerate dehydrogenase E2 component (dihydrolipoyl transacylase): AHiyo4_16280, AHiyo4_39940, AHiyo4_50200.
L-Glutamate <=> L-Glutamine. L-Glutamine + H2O <=> L-Glutamate + Ammonia (R00256, EC 3.5.1.2, 6.3.5.5). Catalysed by glutaminase: AHiyo4_46460; carbamoyl-phosphate synthase large subunit: AHiyo4_25560; carbamoyl-phosphate synthase small subunit: AHiyo4_25600; phosphoribosylformylglycinamidine synthase subunit PurQ / glutaminase: AHiyo4_05980.
L-Glutamate <=> D-Glutamate (R00260, EC 5.1.1.3). Catalysed by glutamate racemase: AHiyo4_30640, AHiyo4_30650.
2-Oxoglutarate <=> L-Glutamate. 2 L-Glutamate + NADP+ <=> L-Glutamine + 2-Oxoglutarate + NADPH + H+ (R00114, EC 1.4.1.13). Catalysed by glutamate synthase (NADPH) small chain: AHiyo4_20920.
L-Glutamate <=> (S)-1-Pyrroline-5-carboxylate. (S)-1-Pyrroline-5-carboxylate + NAD+ + 2 H2O <=> L-Glutamate + NADH + H+ (R00707, EC 1.2.1.88). Catalysed by RHH-type transcriptional regulator, proline utilization regulon repressor / proline dehydrogenase / delta 1-pyrroline-5-carboxylate dehydrogenase: AHiyo4_48510.
Glyoxylate <=> 2-Hydroxy-3-oxopropanoate. 2 Glyoxylate <=> 2-Hydroxy-3-oxopropanoate + CO2 (R00013, EC 4.1.1.47). Catalysed by tartronate-semialdehyde synthase: AHiyo4_44320.
(4R)-4-Hydroxy-2-oxoglutarate <=> L-erythro-4-Hydroxyglutamate. L-erythro-4-Hydroxyglutamate + 2-Oxoglutarate <=> (4R)-4-Hydroxy-2-oxoglutarate + L-Glutamate (R05052, EC 2.6.1.1). Catalysed by aspartate aminotransferase: AHiyo4_36900; aspartate aminotransferase: AHiyo4_46670.
L-erythro-4-Hydroxyglutamate <=> L-1-Pyrroline-3-hydroxy-5-carboxylate. L-1-Pyrroline-3-hydroxy-5-carboxylate + NAD+ + 2 H2O <=> L-erythro-4-Hydroxyglutamate + NADH + H+ (R04444, EC 1.2.1.88). Catalysed by RHH-type transcriptional regulator, proline utilization regulon repressor / proline dehydrogenase / delta 1-pyrroline-5-carboxylate dehydrogenase: AHiyo4_48510.
L-erythro-4-Hydroxyglutamate <=> L-1-Pyrroline-3-hydroxy-5-carboxylate. L-1-Pyrroline-3-hydroxy-5-carboxylate + NADP+ + 2 H2O <=> L-erythro-4-Hydroxyglutamate + NADPH + H+ (R04445, EC 1.2.1.88). Catalysed by RHH-type transcriptional regulator, proline utilization regulon repressor / proline dehydrogenase / delta 1-pyrroline-5-carboxylate dehydrogenase: AHiyo4_48510.
L-erythro-4-Hydroxyglutamate <=> L-4-Hydroxyglutamate semialdehyde. L-erythro-4-Hydroxyglutamate + NADH + H+ <=> L-4-Hydroxyglutamate semialdehyde + NAD+ + H2O (R05051, EC 1.2.1.88). Catalysed by RHH-type transcriptional regulator, proline utilization regulon repressor / proline dehydrogenase / delta 1-pyrroline-5-carboxylate dehydrogenase: AHiyo4_48510.
Glyoxylate <=> Glycolate. Glycolate + Acceptor <=> Glyoxylate + Reduced acceptor (R00476, EC 1.1.99.14). Catalysed by glycolate dehydrogenase FAD-linked subunit: AHiyo4_44400.
Hydroxypyruvate <=> 2-Hydroxy-3-oxopropanoate (R01394, EC 5.3.1.22). Catalysed by hydroxypyruvate isomerase: AHiyo4_09530, AHiyo4_44300.
Glycine <=> L-Threonine. L-Threonine <=> Glycine + Acetaldehyde (R00751, EC 4.1.2.48). Catalysed by threonine aldolase: AHiyo4_20360.
L-Threonine <=> L-2-Amino-3-oxobutanoic acid. L-Threonine + NAD+ <=> L-2-Amino-3-oxobutanoic acid + NADH + H+ (R01465, EC 1.1.1.103). Catalysed by threonine 3-dehydrogenase: AHiyo4_15460.
Acetaldehyde <=> Acetate. Acetaldehyde + NADP+ + H2O <=> Acetate + NADPH + H+ (R00711, EC 1.2.1.-). Catalysed by aldehyde dehydrogenase: AHiyo4_38470.
Acetyl phosphate <=> Acetate. Acetyl phosphate + H2O <=> Acetate + Orthophosphate (R00317, EC 3.6.1.7). Catalysed by acylphosphatase: AHiyo4_10180.
Pyruvate <=> Acetyl-CoA. Pyruvate + CoA + NAD+ <=> Acetyl-CoA + CO2 + NADH + H+ (R00209, EC 1.2.1.104). Catalysed by pyruvate dehydrogenase E1 component: AHiyo4_28920; dihydrolipoyl dehydrogenase: AHiyo4_19580.
Pyruvate <=> L-Cysteine. L-Cysteine + H2O <=> Hydrogen sulfide + Pyruvate + Ammonia (R00782, EC 4.4.1.28). Catalysed by L-cysteine desulfidase: AHiyo4_31510.
L-Cysteate <=> 3-Sulfopyruvate. L-Cysteate + 2-Oxoglutarate <=> 3-Sulfopyruvate + L-Glutamate (R02433, EC 2.6.1.1). Catalysed by aspartate aminotransferase: AHiyo4_36900; aspartate aminotransferase: AHiyo4_46670.
Pyruvate <=> Mercaptopyruvate. Mercaptopyruvate + Thioredoxin <=> Hydrogen sulfide + Pyruvate + Thioredoxin disulfide (R03105, EC 2.8.1.2). Catalysed by thiosulfate/3-mercaptopyruvate sulfurtransferase: AHiyo4_20480, AHiyo4_31500.
3-Sulfinylpyruvate <=> 3-Sulfino-L-alanine. 3-Sulfino-L-alanine + 2-Oxoglutarate <=> 3-Sulfinylpyruvate + L-Glutamate (R02619, EC 2.6.1.1). Catalysed by aspartate aminotransferase: AHiyo4_36900; aspartate aminotransferase: AHiyo4_46670.
L-Cysteine + [Enzyme]-cysteine <=> [Enzyme]-S-sulfanylcysteine. [Enzyme]-cysteine + L-Cysteine <=> [Enzyme]-S-sulfanylcysteine + L-Alanine (R07460, EC 2.8.1.7). Catalysed by cysteine desulfurase: AHiyo4_30280.
Taurine <=> Sulfoacetaldehyde. Taurine + 2-Oxoglutarate <=> Sulfoacetaldehyde + L-Glutamate (R01684, EC 2.6.1.55). Catalysed by taurine---2-oxoglutarate transaminase: AHiyo4_01110.
Mercaptopyruvate <=> L-Cysteine. L-Cysteine + 2-Oxoglutarate <=> Mercaptopyruvate + Glutamate (R00896, EC 2.6.1.1). Catalysed by aspartate aminotransferase: AHiyo4_36900; aspartate aminotransferase: AHiyo4_46670.
Phosphoenolpyruvate <=> Pyruvate. Nucleoside triphosphate + Pyruvate <=> NDP + Phosphoenolpyruvate (R02320, EC 2.7.1.40). Catalysed by pyruvate kinase: AHiyo4_20930.
2-Oxoglutarate <=> Succinyl-CoA. 2-Oxoglutarate + CoA + NAD+ <=> Succinyl-CoA + CO2 + NADH + H+ (R08549, EC 1.2.1.105). Catalysed by dihydrolipoyl dehydrogenase: AHiyo4_19580; multifunctional 2-oxoglutarate metabolism enzyme: AHiyo4_31640.
D-Glutamate <=> D-Glutamine. D-Glutamine + H2O <=> D-Glutamate + Ammonia (R01579, EC 3.5.1.2). Catalysed by glutaminase: AHiyo4_46460; phosphoribosylformylglycinamidine synthase subunit PurQ / glutaminase: AHiyo4_05980.
(3S)-Citramalyl-CoA <=> Itaconyl-CoA. (3S)-Citramalyl-CoA <=> Itaconyl-CoA + H2O (R02491, EC 4.2.1.56). Catalysed by itaconyl-CoA hydratase: AHiyo4_01850.
Succinate semialdehyde <=> 2,4-Dihydroxyhept-2-enedioate. Succinate semialdehyde + Pyruvate <=> 2,4-Dihydroxyhept-2-enedioate (R01647, EC 4.1.2.52). Catalysed by 4-hydroxy-2-oxoheptanedioate aldolase: AHiyo4_22050.
2-Hydroxy-6-oxoocta-2,4,7-trienoate <=> 3-Vinylcatechol. 3-Vinylcatechol + Oxygen <=> 2-Hydroxy-6-oxoocta-2,4,7-trienoate (R05404, EC 1.13.11.2). Catalysed by catechol 2,3-dioxygenase: AHiyo4_29190.
2-Methylpropanoyl-CoA <=> 2-Methylprop-2-enoyl-CoA. 2-Methylpropanoyl-CoA + Acceptor <=> 2-Methylprop-2-enoyl-CoA + Reduced acceptor (R02661, EC 1.3.8.5, 1.3.8.7). Catalysed by acyl-CoA dehydrogenase: AHiyo4_01840; short-chain 2-methylacyl-CoA dehydrogenase: AHiyo4_16350.
2-Methylprop-2-enoyl-CoA <=> (S)-3-Hydroxyisobutyryl-CoA. 2-Methylprop-2-enoyl-CoA + H2O <=> (S)-3-Hydroxyisobutyryl-CoA (R04224, EC 4.2.1.17). Catalysed by enoyl-CoA hydratase: AHiyo4_05310.
(S)-3-Hydroxyisobutyrate <=> (S)-Methylmalonate semialdehyde. (S)-3-Hydroxyisobutyrate + NAD+ <=> (S)-Methylmalonate semialdehyde + NADH + H+ (R05066, EC 1.1.1.31). Catalysed by 3-hydroxyisobutyrate dehydrogenase: AHiyo4_05300, AHiyo4_15680.
(S)-Methylmalonate semialdehyde <=> Propanoyl-CoA. (S)-Methylmalonate semialdehyde + CoA + NAD+ <=> Propanoyl-CoA + CO2 + NADH + H+ (R00935, EC 1.2.1.27). Catalysed by malonate-semialdehyde dehydrogenase (acetylating) / methylmalonate-semialdehyde dehydrogenase: AHiyo4_01070, AHiyo4_05270, AHiyo4_09340, AHiyo4_15700.
(S)-Methylmalonate semialdehyde <=> L-3-Aminoisobutanoate. L-3-Aminoisobutanoate + 2-Oxoglutarate <=> (S)-Methylmalonate semialdehyde + L-Glutamate (R04188, EC 2.6.1.22). Catalysed by 4-aminobutyrate aminotransferase / (S)-3-amino-2-methylpropionate transaminase / 5-aminovalerate transaminase: AHiyo4_38570.
2-Methylpropanoyl-CoA <=> [Dihydrolipoyllysine-residue (2-methylpropanoyl)transferase] S-(2-methylpropanoyl)dihydrolipoyllysine. 2-Methylpropanoyl-CoA + Enzyme N6-(dihydrolipoyl)lysine <=> CoA + [Dihydrolipoyllysine-residue (2-methylpropanoyl)transferase] S-(2-methylpropanoyl)dihydrolipoyllysine (R02662, EC 2.3.1.168). Catalysed by 2-oxoisovalerate dehydrogenase E2 component (dihydrolipoyl transacylase): AHiyo4_16280, AHiyo4_39940, AHiyo4_50200.
L-Phenylalanine <=> 2-Phenylacetamide. L-Phenylalanine + Oxygen <=> 2-Phenylacetamide + CO2 (R00698, EC 1.11.1.21). Catalysed by catalase-peroxidase: AHiyo4_21390.
4-Coumaryl alcohol <=> p-Hydroxyphenyl lignin (R04007, EC 1.11.1.21). Catalysed by catalase-peroxidase: AHiyo4_21390.
Coniferyl alcohol <=> Guaiacyl lignin (R02596, EC 1.11.1.21). Catalysed by catalase-peroxidase: AHiyo4_21390.
Sinapyl alcohol <=> Syringyl lignin (R03919, EC 1.11.1.21). Catalysed by catalase-peroxidase: AHiyo4_21390.
Itaconate <=> Itaconyl-CoA. ATP + Itaconate + CoA <=> ADP + Orthophosphate + Itaconyl-CoA (R02404, EC 6.2.1.5). Catalysed by succinyl-CoA synthetase alpha subunit: AHiyo4_09230; succinyl-CoA synthetase beta subunit: AHiyo4_09220.
2-Deoxy-5-keto-D-gluconic acid 6-phosphate <=> 2-Deoxy-5-keto-D-gluconic acid. 2-Deoxy-5-keto-D-gluconic acid + ATP <=> 2-Deoxy-5-keto-D-gluconic acid 6-phosphate + ADP (R05661, EC 2.7.1.92). Catalysed by 5-dehydro-2-deoxygluconokinase: AHiyo4_09290.
D-Fructose 6-phosphate <=> D-Fructose 1,6-bisphosphate. Diphosphate + D-Fructose 6-phosphate <=> Orthophosphate + D-Fructose 1,6-bisphosphate (R00764, EC 2.7.1.90). Catalysed by ATP-dependent phosphofructokinase / diphosphate-dependent phosphofructokinase: AHiyo4_37010.
Guanosine 3'-diphosphate 5'-triphosphate <=> Guanosine 3',5'-bis(diphosphate). Guanosine 3'-diphosphate 5'-triphosphate + H2O <=> Guanosine 3',5'-bis(diphosphate) + Orthophosphate (R03409, EC 3.6.1.11, 3.6.1.40). Catalysed by exopolyphosphatase / guanosine-5'-triphosphate,3'-diphosphate pyrophosphatase: AHiyo4_42080.
GDP <=> GTP. GTP + Pyruvate <=> GDP + Phosphoenolpyruvate (R00430, EC 2.7.1.40). Catalysed by pyruvate kinase: AHiyo4_20930.
GTP <=> 3',5'-Cyclic GMP. GTP <=> 3',5'-Cyclic GMP + Diphosphate (R00434, EC 4.6.1.1). Catalysed by adenylate cyclase: AHiyo4_14990.
Guanosine <=> Guanine. Guanosine + H2O <=> Guanine + D-Ribose (R01677, EC 3.2.2.1). Catalysed by purine nucleosidase: AHiyo4_20190.
Guanine <=> GMP. GMP + Diphosphate <=> Guanine + 5-Phospho-alpha-D-ribose 1-diphosphate (R01229, EC 2.4.2.8). Catalysed by hypoxanthine phosphoribosyltransferase: AHiyo4_02990.
Xanthosine <=> Xanthine. Xanthosine + H2O <=> Xanthine + D-Ribose (R02143, EC 3.2.2.1). Catalysed by purine nucleosidase: AHiyo4_20190.
Xanthine <=> Xanthosine 5'-phosphate. Xanthosine 5'-phosphate + Diphosphate <=> Xanthine + 5-Phospho-alpha-D-ribose 1-diphosphate (R02142, EC 2.4.2.8). Catalysed by hypoxanthine phosphoribosyltransferase: AHiyo4_02990.
Xanthosine 5'-phosphate <=> Xanthosine. Xanthosine 5'-phosphate + H2O <=> Xanthosine + Orthophosphate (R02719, EC 3.1.3.5). Catalysed by 5'-nucleotidase: AHiyo4_05770.
Xanthosine <=> Xanthine. Xanthosine + Orthophosphate <=> Xanthine + alpha-D-Ribose 1-phosphate (R02297, EC 2.4.2.1). Catalysed by purine-nucleoside phosphorylase: AHiyo4_14690.
dGTP <=> dGMP. dGTP + H2O <=> dGMP + Diphosphate (R01855, EC 3.6.1.-). Catalysed by XTP/dITP diphosphohydrolase: AHiyo4_30600.
dGTP <=> Deoxyguanosine. dGTP + H2O <=> Deoxyguanosine + Triphosphate (R01856, EC 3.1.5.1). Catalysed by dGTPase: AHiyo4_15880.
Deoxyguanosine <=> dGMP. dGMP + H2O <=> Deoxyguanosine + Orthophosphate (R01968, EC 3.1.3.5). Catalysed by 5'-nucleotidase: AHiyo4_05770.
Deoxyguanosine <=> Guanine. Deoxyguanosine + Orthophosphate <=> Guanine + 2-Deoxy-D-ribose 1-phosphate (R01969, EC 2.4.2.1). Catalysed by purine-nucleoside phosphorylase: AHiyo4_14690.
Dihydrofolate <=> Folate. Dihydrofolate + NAD+ <=> Folate + NADH + H+ (R02235, EC 1.5.1.3). Catalysed by dihydrofolate reductase: AHiyo4_37230.
Folate <=> Tetrahydrofolate. Tetrahydrofolate + 2 NAD+ <=> Folate + 2 NADH + 2 H+ (R00937, EC 1.5.1.3). Catalysed by dihydrofolate reductase: AHiyo4_37230.
Tetrahydrofolate <=> 10-Formyltetrahydrofolate. 10-Formyltetrahydrofolate + H2O <=> Formate + Tetrahydrofolate (R00944, EC 3.5.1.10). Catalysed by formyltetrahydrofolate deformylase: AHiyo4_00960, AHiyo4_02100, AHiyo4_12970, AHiyo4_40600.
Tetrahydrofolate <=> 5,10-Methenyltetrahydrofolate. 5'-Phosphoribosylglycinamide + 5,10-Methenyltetrahydrofolate + H2O <=> 5'-Phosphoribosyl-N-formylglycinamide + Tetrahydrofolate (R04326, EC 2.1.2.2). Catalysed by phosphoribosylglycinamide formyltransferase 1: AHiyo4_12570.
Folate <=> Tetrahydrofolate. Tetrahydrofolate + 2 NADP+ <=> Folate + 2 NADPH + 2 H+ (R00940, EC 1.5.1.3). Catalysed by dihydrofolate reductase: AHiyo4_37230.
Dihydrofolate <=> Folate. Dihydrofolate + NADP+ <=> Folate + NADPH + H+ (R02236, EC 1.5.1.3). Catalysed by dihydrofolate reductase: AHiyo4_37230.
Thiosulfate <=> Sulfite. Thiosulfate + Cyanide ion <=> Sulfite + Thiocyanate (R01931, EC 2.8.1.1). Catalysed by thiosulfate/3-mercaptopyruvate sulfurtransferase: AHiyo4_20480, AHiyo4_31500.
Adenylyl sulfate <=> P1,P4-Bis(5'-adenosyl)tetraphosphate. Adenylyl sulfate + ATP <=> Sulfate + P1,P4-Bis(5'-adenosyl)tetraphosphate (R01618, EC 2.7.7.53). Catalysed by ATP adenylyltransferase: AHiyo4_26330.
Adenosine <=> Adenine. Adenosine + H2O <=> Adenine + D-Ribose (R01245, EC 3.2.2.1). Catalysed by purine nucleosidase: AHiyo4_20190.
Adenosine <=> Adenine. Adenosine + Orthophosphate <=> Adenine + alpha-D-Ribose 1-phosphate (R01561, EC 2.4.2.1). Catalysed by purine-nucleoside phosphorylase: AHiyo4_14690.
P1,P4-Bis(5'-adenosyl)tetraphosphate <=> ADP. ADP + ATP <=> Orthophosphate + P1,P4-Bis(5'-adenosyl)tetraphosphate (R00126, EC 2.7.7.53). Catalysed by ATP adenylyltransferase: AHiyo4_26330.
ATP <=> 3',5'-Cyclic AMP. ATP <=> 3',5'-Cyclic AMP + Diphosphate (R00089, EC 4.6.1.1). Catalysed by adenylate cyclase: AHiyo4_14990.
3',5'-Cyclic AMP <=> AMP. 3',5'-Cyclic AMP + H2O <=> AMP (R00191, EC 3.1.4.53). Catalysed by 3',5'-cyclic-AMP phosphodiesterase: AHiyo4_06270.
dATP <=> dADP. dATP + Pyruvate <=> dADP + Phosphoenolpyruvate (R01138, EC 2.7.1.40). Catalysed by pyruvate kinase: AHiyo4_20930.
dADP <=> dAMP. ATP + dAMP <=> ADP + dADP (R01547, EC 2.7.4.3). Catalysed by adenylate kinase: AHiyo4_36370, AHiyo4_43250.
dAMP <=> Deoxyadenosine. dAMP + H2O <=> Deoxyadenosine + Orthophosphate (R02088, EC 3.1.3.5). Catalysed by 5'-nucleotidase: AHiyo4_05770.
Deoxyadenosine <=> Deoxyinosine. Deoxyadenosine + H2O <=> Deoxyinosine + Ammonia (R02556, EC 3.5.4.4). Catalysed by adenosine deaminase: AHiyo4_13360.
Deoxyadenosine <=> Adenine. Deoxyadenosine + Orthophosphate <=> Adenine + 2-Deoxy-D-ribose 1-phosphate (R02557, EC 2.4.2.1). Catalysed by purine-nucleoside phosphorylase: AHiyo4_14690.
Methanesulfonic acid <=> Sulfite. Methanesulfonic acid + Reduced FMN + Oxygen <=> FMN + Sulfite + H2O + Formaldehyde (R10206, EC 1.14.14.34, 1.14.14.5). Catalysed by FMN reductase: AHiyo4_50960.
Inosine <=> Hypoxanthine. Inosine + H2O <=> Hypoxanthine + D-Ribose (R01770, EC 3.2.2.1). Catalysed by purine nucleosidase: AHiyo4_20190.
Hypoxanthine <=> Adenine. Adenine + H2O <=> Hypoxanthine + Ammonia (R01244, EC 3.5.4.2). Catalysed by adenine deaminase: AHiyo4_10130.
Hypoxanthine <=> Deoxyinosine. Deoxyinosine + Orthophosphate <=> Hypoxanthine + 2-Deoxy-D-ribose 1-phosphate (R02748, EC 2.4.2.1). Catalysed by purine-nucleoside phosphorylase: AHiyo4_14690.
IMP <=> Hypoxanthine. IMP + Diphosphate <=> Hypoxanthine + 5-Phospho-alpha-D-ribose 1-diphosphate (R01132, EC 2.4.2.8). Catalysed by hypoxanthine phosphoribosyltransferase: AHiyo4_02990.
Dimethylallyl diphosphate <=> tRNA containing 6-isopentenyladenosine. Dimethylallyl diphosphate + tRNA adenine <=> Diphosphate + tRNA containing 6-isopentenyladenosine (R01122, EC 2.5.1.75). Catalysed by tRNA dimethylallyltransferase: AHiyo4_17420.
3-Methyl-2-oxobutanoic acid <=> L-Valine. L-Valine + Pyruvate <=> 3-Methyl-2-oxobutanoic acid + L-Alanine (R01215, EC 2.6.1.66). Catalysed by alanine-synthesizing transaminase: AHiyo4_34390.
3-Methyl-2-oxobutanoic acid <=> [Dihydrolipoyllysine-residue (2-methylpropanoyl)transferase] S-(2-methylpropanoyl)dihydrolipoyllysine. 3-Methyl-2-oxobutanoic acid + Enzyme N6-(lipoyl)lysine <=> [Dihydrolipoyllysine-residue (2-methylpropanoyl)transferase] S-(2-methylpropanoyl)dihydrolipoyllysine + CO2 (R01701, EC 1.2.4.4). Catalysed by 2-oxoisovalerate dehydrogenase E1 component subunit alpha: AHiyo4_16250, AHiyo4_50220; 2-oxoisovalerate dehydrogenase E1 component subunit beta: AHiyo4_16270, AHiyo4_39950, AHiyo4_50210.
2-Oxobutanoate <=> 2-(alpha-Hydroxypropyl)thiamine diphosphate. 2-Oxobutanoate + Thiamin diphosphate <=> 2-(alpha-Hydroxypropyl)thiamine diphosphate + CO2 (R10996, EC 1.2.4.4). Catalysed by 2-oxoisovalerate dehydrogenase E1 component subunit alpha: AHiyo4_16250, AHiyo4_50220; 2-oxoisovalerate dehydrogenase E1 component subunit beta: AHiyo4_16270, AHiyo4_39950, AHiyo4_50210.
2-(alpha-Hydroxypropyl)thiamine diphosphate <=> Enzyme N6-(S-propyldihydrolipoyl)lysine. 2-(alpha-Hydroxypropyl)thiamine diphosphate + Enzyme N6-(lipoyl)lysine <=> Enzyme N6-(S-propyldihydrolipoyl)lysine + Thiamin diphosphate (R10997, EC 1.2.4.4). Catalysed by 2-oxoisovalerate dehydrogenase E1 component subunit alpha: AHiyo4_16250, AHiyo4_50220; 2-oxoisovalerate dehydrogenase E1 component subunit beta: AHiyo4_16270, AHiyo4_39950, AHiyo4_50210.
(S)-3-Methyl-2-oxopentanoic acid <=> [Dihydrolipoyllysine-residue (2-methylpropanoyl)transferase] S-(2-methylbutanoyl)dihydrolipoyllysine. (S)-3-Methyl-2-oxopentanoic acid + Enzyme N6-(lipoyl)lysine <=> [Dihydrolipoyllysine-residue (2-methylpropanoyl)transferase] S-(2-methylbutanoyl)dihydrolipoyllysine + CO2 (R04225, EC 1.2.4.4). Catalysed by 2-oxoisovalerate dehydrogenase E1 component subunit alpha: AHiyo4_16250, AHiyo4_50220; 2-oxoisovalerate dehydrogenase E1 component subunit beta: AHiyo4_16270, AHiyo4_39950, AHiyo4_50210.
(S)-2-Methylbutanoyl-CoA <=> [Dihydrolipoyllysine-residue (2-methylpropanoyl)transferase] S-(2-methylbutanoyl)dihydrolipoyllysine. (S)-2-Methylbutanoyl-CoA + Enzyme N6-(dihydrolipoyl)lysine <=> CoA + [Dihydrolipoyllysine-residue (2-methylpropanoyl)transferase] S-(2-methylbutanoyl)dihydrolipoyllysine (R03174, EC 2.3.1.168). Catalysed by 2-oxoisovalerate dehydrogenase E2 component (dihydrolipoyl transacylase): AHiyo4_16280, AHiyo4_39940, AHiyo4_50200.
alpha-D-Glucose <=> D-Fructose (R00878, EC 5.3.1.5). Catalysed by xylose isomerase: AHiyo4_22170.
D-Fructose <=> D-Fructose 6-phosphate. ATP + D-Fructose <=> ADP + D-Fructose 6-phosphate (R00760, EC 2.7.1.4). Catalysed by fructokinase: AHiyo4_02380.
D-Fructose 1-phosphate <=> Glycerone phosphate. D-Fructose 1-phosphate <=> Glycerone phosphate + D-Glyceraldehyde (R02568, EC 4.1.2.13). Catalysed by fructose-bisphosphate aldolase, class II: AHiyo4_05820.
D-Fructose 1-phosphate <=> D-Fructose 1,6-bisphosphate. ATP + D-Fructose 1-phosphate <=> ADP + D-Fructose 1,6-bisphosphate (R13203, EC 2.7.1.56). Catalysed by 1-phosphofructokinase: AHiyo4_04240.
D-Fructose <=> D-Fructose 1-phosphate. Protein N(pi)-phospho-L-histidine + D-Fructose <=> Protein histidine + D-Fructose 1-phosphate (R03232, EC 2.7.1.202). Catalysed by fructose PTS system EIIA component: AHiyo4_35150; fructose PTS system EIIBC or EIIC component: AHiyo4_04220.
beta-D-Glucose <=> beta-D-Glucose 6-phosphate. ATP + beta-D-Glucose <=> ADP + beta-D-Glucose 6-phosphate (R01600, EC 2.7.1.2). Catalysed by glucokinase: AHiyo4_18670.
beta-D-Glucose <=> beta-D-Glucose 6-phosphate. Polyphosphate + beta-D-Glucose <=> Polyphosphate + beta-D-Glucose 6-phosphate (R02187, EC 2.7.1.63). Catalysed by polyphosphate glucokinase: AHiyo4_19260.
alpha-D-Glucose 6-phosphate <=> alpha-D-Glucose. Protein N(pi)-phospho-L-histidine + D-Glucose <=> Protein histidine + alpha-D-Glucose 6-phosphate (R02738, EC 2.7.1.199). Catalysed by sugar PTS system EIIA component: AHiyo4_47740.
CTP <=> CMP. CTP + H2O <=> CMP + Diphosphate (R00515, EC 3.6.1.-). Catalysed by nucleoside triphosphate pyrophosphatase: AHiyo4_14820.
CMP <=> Cytidine. CMP + H2O <=> Cytidine + Orthophosphate (R00511, EC 3.1.3.5). Catalysed by 5'-nucleotidase: AHiyo4_05770.
Cytidine <=> Uridine. Cytidine + H2O <=> Uridine + Ammonia (R01878, EC 3.5.4.5). Catalysed by cytidine deaminase: AHiyo4_13290.
Uracil <=> Cytosine. Cytosine + H2O <=> Uracil + Ammonia (R00974, EC 3.5.4.1). Catalysed by cytosine/creatinine deaminase: AHiyo4_01570, AHiyo4_11830.
CDP <=> CMP. ATP + CMP <=> ADP + CDP (R00512, EC 2.7.4.25). Catalysed by CMP/dCMP kinase: AHiyo4_18450.
dCTP <=> dUTP. dCTP + H2O <=> dUTP + Ammonia (R02325, EC 3.5.4.13). Catalysed by dCTP deaminase: AHiyo4_48410.
dUDP <=> dUMP. ATP + dUMP <=> ADP + dUDP (R02098, EC 2.7.4.9). Catalysed by dTMP kinase: AHiyo4_46860.
L-Serine <=> Dehydroalanine. L-Serine <=> Dehydroalanine + H2O (R00590, EC 4.3.1.17). Catalysed by L-serine dehydratase: AHiyo4_02200, AHiyo4_40660.
L-Serine <=> L-Cysteine. L-Serine + Hydrogen sulfide <=> L-Cysteine + H2O (R00891, EC 4.2.1.22). Catalysed by cystathionine beta-synthase: AHiyo4_37900.
L-Serine <=> 5,10-Methylenetetrahydromethanopterin. L-Serine + 5,6,7,8-Tetrahydromethanopterin <=> 5,10-Methylenetetrahydromethanopterin + Glycine + H2O (R09099, EC 2.1.2.1). Catalysed by glycine hydroxymethyltransferase: AHiyo4_02140, AHiyo4_12980, AHiyo4_40670.
D-Glycerate <=> 2-Hydroxy-3-oxopropanoate. D-Glycerate + NAD+ <=> 2-Hydroxy-3-oxopropanoate + NADH + H+ (R01745, EC 1.1.1.60). Catalysed by 2-hydroxy-3-oxopropionate reductase: AHiyo4_28810, AHiyo4_44310.
D-Glycerate <=> 2-Hydroxy-3-oxopropanoate. D-Glycerate + NADP+ <=> 2-Hydroxy-3-oxopropanoate + NADPH + H+ (R01747, EC 1.1.1.60). Catalysed by 2-hydroxy-3-oxopropionate reductase: AHiyo4_28810, AHiyo4_44310.
Chitobiose <=> N-Acetyl-D-glucosamine. Chitobiose + H2O <=> 2 N-Acetyl-D-glucosamine (R00022, EC 3.2.1.52). Catalysed by beta-N-acetylhexosaminidase: AHiyo4_05730, AHiyo4_35440.
Uroporphyrinogen I <=> Coproporphyrinogen I. Uroporphyrinogen I <=> Coproporphyrinogen I + 4 CO2 (R04972, EC 4.1.1.37). Catalysed by uroporphyrinogen decarboxylase: AHiyo4_33540.
Heme <=> Heme O. Heme + H2O + trans,trans-Farnesyl diphosphate <=> Heme O + Diphosphate (R07411, EC 2.5.1.141). Catalysed by heme o synthase: AHiyo4_23170.
Hydroxyproline <=> L-1-Pyrroline-3-hydroxy-5-carboxylate. Hydroxyproline + NAD+ <=> L-1-Pyrroline-3-hydroxy-5-carboxylate + NADH + H+ (R03291, EC 1.5.1.2). Catalysed by pyrroline-5-carboxylate reductase: AHiyo4_42060.
Hydroxyproline <=> L-1-Pyrroline-3-hydroxy-5-carboxylate. Hydroxyproline + NADP+ <=> L-1-Pyrroline-3-hydroxy-5-carboxylate + NADPH + H+ (R03293, EC 1.5.1.2). Catalysed by pyrroline-5-carboxylate reductase: AHiyo4_42060.
alpha-D-Ribose 1-phosphate <=> D-Ribose 5-phosphate (R01057, EC 5.4.2.2). Catalysed by phosphoglucomutase: AHiyo4_02690.
UMP <=> UTP. UTP + H2O <=> UMP + Diphosphate (R00662, EC 3.6.1.-). Catalysed by nucleoside triphosphate pyrophosphatase: AHiyo4_14820.
UMP <=> Uridine. UMP + H2O <=> Uridine + Orthophosphate (R00963, EC 3.1.3.5). Catalysed by 5'-nucleotidase: AHiyo4_05770.
UMP <=> Uracil. UMP + Diphosphate <=> Uracil + 5-Phospho-alpha-D-ribose 1-diphosphate (R00966, EC 2.4.2.9). Catalysed by uracil phosphoribosyltransferase: AHiyo4_07260.
Thiamin diphosphate <=> Thiamin monophosphate. Thiamin diphosphate + H2O <=> Thiamin monophosphate + Orthophosphate (R00615, EC 3.6.1.-). Catalysed by ribosome biogenesis GTPase / thiamine phosphate phosphatase: AHiyo4_31790.
Thiamin diphosphate <=> Thiamin triphosphate. Thiamin diphosphate + ADP <=> Thiamin triphosphate + AMP (R11319, EC 2.7.4.3). Catalysed by adenylate kinase: AHiyo4_36370, AHiyo4_43250.
Inositol 1-phosphate <=> myo-Inositol. Inositol 1-phosphate + H2O <=> myo-Inositol + Orthophosphate (R01185, EC 3.1.3.25). Catalysed by myo-inositol-1(or 4)-monophosphatase: AHiyo4_09150.
myo-Inositol <=> 2,4,6/3,5-Pentahydroxycyclohexanone. myo-Inositol + NAD+ <=> 2,4,6/3,5-Pentahydroxycyclohexanone + NADH + H+ (R01183, EC 1.1.1.18). Catalysed by myo-inositol 2-dehydrogenase / D-chiro-inositol 1-dehydrogenase: AHiyo4_09370, AHiyo4_09520, AHiyo4_09540.
2,4,6/3,5-Pentahydroxycyclohexanone <=> 3D-3,5/4-Trihydroxycyclohexane-1,2-dione. 2,4,6/3,5-Pentahydroxycyclohexanone <=> 3D-3,5/4-Trihydroxycyclohexane-1,2-dione + H2O (R02782, EC 4.2.1.44). Catalysed by inosose dehydratase: AHiyo4_09360.
3D-3,5/4-Trihydroxycyclohexane-1,2-dione <=> 5-Deoxy-D-glucuronate. 3D-3,5/4-Trihydroxycyclohexane-1,2-dione + H2O <=> 5-Deoxy-D-glucuronate (R08603, EC 3.7.1.22). Catalysed by 3D-(3,5/4)-trihydroxycyclohexane-1,2-dione acylhydrolase (decyclizing): AHiyo4_09320.
5-Deoxy-D-glucuronate <=> 2-Deoxy-5-keto-D-gluconic acid (R08503, EC 5.3.1.30). Catalysed by 5-deoxy-glucuronate isomerase: AHiyo4_09570.
Menaquinone <=> Menaquinol. Menaquinone + H+ + NADH <=> Menaquinol + NAD+ (R02964, EC 1.6.5.2). Catalysed by NAD(P)H dehydrogenase (quinone): AHiyo4_04580.
